Pool reactions in Homo sapiens
Subsystem of blankName (saracardoso/Metabolic_Models), a genome-scale metabolic model of Homo sapiens. It holds 25 reactions and 19 genes.

1. MAR00010, EC 3.1.1.23
   1-acylglycerol-VLDL pool + H2O => glycerol + fatty acid-VLDL pool  (cytosol)
   Genes: MGLL or ABHD12 or ABHD6
   KEGG R01351

2. MAR00011
   0.5 fatty acid-chylomicron pool + 0.5 fatty acid-VLDL pool => fatty acid-uptake pool  (extracellular) Closed in the default model.

3. MAR00012
   fatty acid-uptake pool => 0.0001 (10Z)-heptadecenoic acid + 0.0001 (11Z,14Z)-eicosadienoic acid + 0.0001 (11Z,14Z,17Z)-eicosatrienoic acid + 0.0001 (13Z)-eicosenoic acid + 0.0001 (13Z)-octadecenoic acid + 0.0001 (13Z,16Z)-docosadienoic acid + 0.0001 (4Z,7Z,10Z,13Z,16Z)-DPA + 0.0001 (6Z,9Z)-octadecadienoic acid + 0.0001 (6Z,9Z,12Z,15Z,18Z)-TPA + 0.0001 (6Z,9Z,12Z,15Z,18Z,21Z)-THA + 0.0001 (7Z)-octadecenoic acid + 0.0001 (7Z)-tetradecenoic acid + 0.0001 (9E)-tetradecenoic acid + 0.0001 (9Z,12Z,15Z,18Z)-TTA + 0.0001 (9Z,12Z,15Z,18Z,21Z)-TPA + 0.0001 10,13,16,19-docosatetraenoic acid + 0.0001 10,13,16-docosatriynoic acid + 0.0001 12,15,18,21-tetracosatetraenoic acid + 0.0001 13,16,19-docosatrienoic acid + 0.0001 7-palmitoleic acid + 0.0001 8,11-eicosadienoic acid + 0.0001 9-eicosenoic acid + 0.0001 9-heptadecylenic acid + 0.0001 adrenic acid + 0.0082 arachidonate + 0.0001 behenic acid + 0.0001 cerotic acid + 0.0001 cis-cetoleic acid + 0.0001 cis-erucic acid + 0.0001 cis-gondoic acid + 0.0001 cis-vaccenic acid + 0.0041 DHA + 0.002 dihomo-gamma-linolenate + 0.0001 DPA + 0.0001 eicosanoate + 0.0001 elaidate + 0.001 EPA + 0.0001 gamma-linolenate + 0.0001 henicosanoic acid + 0.0001 lauric acid + 0.0001 lignocerate + 0.1535 linoleate + 0.0092 linolenate + 0.0001 margaric acid + 0.0001 mead acid + 0.0338 myristic acid + 0.0001 nervonic acid + 0.0001 nonadecylic acid + 0.3837 oleate + 0.0001 omega-3-arachidonic acid + 0.3015 palmitate + 0.0522 palmitolate + 0.0001 pentadecylic acid + 0.0001 physeteric acid + 0.046 stearate + 0.0001 stearidonic acid + 0.0001 tricosanoic acid + 0.0001 tridecylic acid + 0.0001 ximenic acid  (extracellular) Closed in the default model.

4. MAR00013, EC 3.1.1.34
   HDL => 20 cholesterol + 160 cholesterol-ester pool + HDL remnant  (extracellular)
   Genes: LPL Closed in the default model.

5. MAR00014, EC 3.1.1.34
   LDL => 680 cholesterol + 1515 cholesterol-ester pool + LDL remnant  (extracellular)
   Genes: LPL Closed in the default model.

6. MAR00477
   2 bile-PC pool + PC-LD pool + PE-LD pool => phospholipids extracellular pool  (extracellular) Closed in the default model.

7. MAR01185
   4(R)-hydroxy-dodec-(6Z)-enoate + CoA => (2E)-dodecenoyl-CoA + H+ + O2  (mitochondria)

8. MAR01227
   4(S)-hydroxy-dodec-(6Z)-enoate + CoA => (2E)-dodecenoyl-CoA + H+ + O2  (mitochondria)

9. MAR05233
   HDL remnant => 2 apoA1 + 30 H+ + 90 PC-LD pool + 25 PE-LD pool + 30 PS-LD pool + 75 SM pool  (lysosome) Closed in the default model.

10. MAR05234
   2 apoA1 + 20 cholesterol + 160 cholesterol-ester pool + 30 H+ + 90 PC-LD pool + 25 PE-LD pool + 30 PS-LD pool + 75 SM pool => HDL  (endoplasmic reticulum) Closed in the default model.

11. MAR05238
   LDL remnant => 25 2-lysolecithin pool + apoB100 + 110 CDP-diacylglycerol-LD-PI pool + 220 H+ + 425 PC-LD pool + 30 PE-LD pool + 160 SM pool  (lysosome)

12. MAR05239
   25 2-lysolecithin pool + apoB100 + 110 CDP-diacylglycerol-LD-PI pool + 680 cholesterol + 1515 cholesterol-ester pool + 220 H+ + 425 PC-LD pool + 30 PE-LD pool + 160 SM pool => LDL  (endoplasmic reticulum) Closed in the default model.

13. MAR05243
   VLDL remnant => 165 2-lysolecithin pool + apoB100 + 7 apoE + 500 cholesterol + 1645 cholesterol-ester pool + H+ + 2165 PC-LD pool + 185 PE-LD pool + PI pool + 755 SM pool  (lysosome)

14. cholesterol-ester pool formation and breakdown
   cholesterol-ester pool <=> 0.0004 cholesterol-ester-10,13,16,19-docosa + 0.0004 cholesterol-ester-10,13,16-docosa + 0.0004 cholesterol-ester-10-hepta + 0.0004 cholesterol-ester-11,14,17-eico + 0.0004 cholesterol-ester-11,14-eicosa + 0.0004 cholesterol-ester-11-docose + 0.0004 cholesterol-ester-11-eico + 0.0004 cholesterol-ester-12,15,18,21-tetracosa + 0.0004 cholesterol-ester-13,16,19-doco + 0.0004 cholesterol-ester-13,16-docosa + 0.0004 cholesterol-ester-13-docose + 0.0004 cholesterol-ester-13-eicose + 0.0004 cholesterol-ester-13-octade + 0.0004 cholesterol-ester-15-tetra + 0.0278 cholesterol-ester-4,7,10,13,16,19-doco + 0.0038 cholesterol-ester-4,7,10,13,16-docosa + 0.0116 cholesterol-ester-5,8,11,14,17-eico + 0.0004 cholesterol-ester-5,8,11-eico + 0.0004 cholesterol-ester-5-tetra + 0.0004 cholesterol-ester-6,9,12,15,18,21-tetra + 0.0004 cholesterol-ester-6,9,12,15,18-tetraco + 0.0025 cholesterol-ester-6,9,12,15-octa + 0.0004 cholesterol-ester-6,9-octa + 0.0059 cholesterol-ester-7,10,13,16,19-docosa + 0.0014 cholesterol-ester-7,10,13,16-docosa + 0.0004 cholesterol-ester-7-hexa + 0.0004 cholesterol-ester-7-octade + 0.0004 cholesterol-ester-7-tetrade + 0.0115 cholesterol-ester-8,11,14,17-eico + 0.0004 cholesterol-ester-8,11-eico + 0.0004 cholesterol-ester-9,12,15,18,21-tetra + 0.0004 cholesterol-ester-9,12,15,18-tetraco + 0.0004 cholesterol-ester-9-eicose + 0.0004 cholesterol-ester-9-heptade + 0.0004 cholesterol-ester-9-octa + 0.0004 cholesterol-ester-9-tetrade + 0.1083 cholesterol-ester-arach + 0.025 cholesterol-ester-cis-vac + 0.0215 cholesterol-ester-dihomo-gamma + 0.0004 cholesterol-ester-docosa + 0.0004 cholesterol-ester-eico + 0.0029 cholesterol-ester-gamma-lin + 0.0004 cholesterol-ester-heneico + 0.0004 cholesterol-ester-hepta + 0.0004 cholesterol-ester-hexacosa + 0.0004 cholesterol-ester-hexecose + 0.0004 cholesterol-ester-laur + 0.1915 cholesterol-ester-lin + 0.0084 cholesterol-ester-linolen + 0.0133 cholesterol-ester-myrist + 0.0004 cholesterol-ester-nanode + 0.1545 cholesterol-ester-ol + 0.222 cholesterol-ester-palm + 0.0219 cholesterol-ester-palmn + 0.0004 cholesterol-ester-penta + 0.1498 cholesterol-ester-stea + 0.0004 cholesterol-ester-tetraco + 0.0004 cholesterol-ester-trico + 0.0004 cholesterol-ester-tridec  (lysosome)

15. MAR05244
   165 2-lysolecithin pool + apoB100 + 7 apoE + 500 cholesterol + 1645 cholesterol-ester pool + H+ + 2165 PC-LD pool + 185 PE-LD pool + PI pool + 755 SM pool + 10385 TAG-VLDL pool => VLDL  (endoplasmic reticulum) Closed in the default model.

16. MAR05247
   chylomicron remnant => 2-lysolecithin pool + apoB48 + apoE + 2 cholesterol + 3 cholesterol-ester pool + 2 H+ + PC-LD pool + PE-LD pool + PI pool + PS-LD pool + SM pool + 90 TAG-chylomicron pool  (lysosome)

17. MAR09022
   TAG-extraction => 0.5 TAG-chylomicron pool + 0.5 TAG-VLDL pool  (extracellular)

18. 1-acylglycerol-3-phosphate pool formation and breakdown
   1-acylglycerol-3P pool <=> 0.0004 1-acylglycerol-3P-10,13,16,19-doco + 0.0004 1-acylglycerol-3P-10,13,16-docosa + 0.0004 1-acylglycerol-3P-10-heptade + 0.0004 1-acylglycerol-3P-11,14,17-eico + 0.0004 1-acylglycerol-3P-11,14-eicosa + 0.0004 1-acylglycerol-3P-11-docose + 0.0004 1-acylglycerol-3P-11-eico + 0.0004 1-acylglycerol-3P-12,15,18,21-tetra + 0.0004 1-acylglycerol-3P-13,16,19-doco + 0.0004 1-acylglycerol-3P-13,16-docosa + 0.0004 1-acylglycerol-3P-13-docose + 0.0004 1-acylglycerol-3P-13-eicose + 0.0004 1-acylglycerol-3P-13-octade + 0.0004 1-acylglycerol-3P-15-tetra + 0.0278 1-acylglycerol-3P-4,7,10,13,16,19-doco + 0.0038 1-acylglycerol-3P-4,7,10,13,16-docosa + 0.0116 1-acylglycerol-3P-5,8,11,14,17-eico + 0.0004 1-acylglycerol-3P-5,8,11-eico + 0.0004 1-acylglycerol-3P-5-tetrade + 0.0004 1-acylglycerol-3P-6,9,12,15,18,21-tetra + 0.0004 1-acylglycerol-3P-6,9,12,15,18-tetraco + 0.0025 1-acylglycerol-3P-6,9,12,15-octa + 0.0004 1-acylglycerol-3P-6,9-octa + 0.0059 1-acylglycerol-3P-7,10,13,16,19-docosa + 0.0014 1-acylglycerol-3P-7,10,13,16-docosa + 0.0004 1-acylglycerol-3P-7-hexade + 0.0004 1-acylglycerol-3P-7-octade + 0.0004 1-acylglycerol-3P-7-tetrade + 0.0115 1-acylglycerol-3P-8,11,14,17-eico + 0.0004 1-acylglycerol-3P-8,11-eico + 0.0004 1-acylglycerol-3P-9,12,15,18,21-tetra + 0.0004 1-acylglycerol-3P-9,12,15,18-tetraco + 0.0004 1-acylglycerol-3P-9-eicose + 0.0004 1-acylglycerol-3P-9-heptade + 0.0004 1-acylglycerol-3P-9-octade + 0.0004 1-acylglycerol-3P-9-tetrade + 0.1083 1-acylglycerol-3P-arach + 0.025 1-acylglycerol-3P-cis-vac + 0.0215 1-acylglycerol-3P-dihomo-gamma + 0.0004 1-acylglycerol-3P-docosa + 0.0004 1-acylglycerol-3P-eico + 0.0029 1-acylglycerol-3P-gamma-lin + 0.0004 1-acylglycerol-3P-heneico + 0.0004 1-acylglycerol-3P-heptade + 0.0004 1-acylglycerol-3P-hexacosa + 0.0004 1-acylglycerol-3P-hexecose + 0.0004 1-acylglycerol-3P-laur + 0.1915 1-acylglycerol-3P-lin + 0.0084 1-acylglycerol-3P-linolen + 0.0133 1-acylglycerol-3P-myrist + 0.0004 1-acylglycerol-3P-nanode + 0.1545 1-acylglycerol-3P-ol + 0.222 1-acylglycerol-3P-palm + 0.0219 1-acylglycerol-3P-palmn + 0.0004 1-acylglycerol-3P-pentade + 0.1498 1-acylglycerol-3P-stea + 0.0004 1-acylglycerol-3P-tetraco + 0.0004 1-acylglycerol-3P-trico + 0.0004 1-acylglycerol-3P-tridec  (cytosol)

19. MAR00561
   0.0001 1-acylglycerol-3P-10,13,16,19-doco + 0.0001 1-acylglycerol-3P-10,13,16-docosa + 0.0001 1-acylglycerol-3P-10-heptade + 0.0001 1-acylglycerol-3P-11,14,17-eico + 0.0001 1-acylglycerol-3P-11,14-eicosa + 0.0001 1-acylglycerol-3P-11-docose + 0.0001 1-acylglycerol-3P-11-eico + 0.0001 1-acylglycerol-3P-12,15,18,21-tetra + 0.0001 1-acylglycerol-3P-13,16,19-doco + 0.0001 1-acylglycerol-3P-13,16-docosa + 0.0001 1-acylglycerol-3P-13-docose + 0.0001 1-acylglycerol-3P-13-eicose + 0.0001 1-acylglycerol-3P-13-octade + 0.0001 1-acylglycerol-3P-15-tetra + 0.0081 1-acylglycerol-3P-4,7,10,13,16,19-doco + 0.0016 1-acylglycerol-3P-4,7,10,13,16-docosa + 0.0003 1-acylglycerol-3P-5,8,11,14,17-eico + 0.0001 1-acylglycerol-3P-5,8,11-eico + 0.0001 1-acylglycerol-3P-5-tetrade + 0.0001 1-acylglycerol-3P-6,9,12,15,18,21-tetra + 0.0001 1-acylglycerol-3P-6,9,12,15,18-tetraco + 0.0025 1-acylglycerol-3P-6,9,12,15-octa + 0.0001 1-acylglycerol-3P-6,9-octa + 0.0018 1-acylglycerol-3P-7,10,13,16,19-docosa + 0.0032 1-acylglycerol-3P-7,10,13,16-docosa + 0.0229 1-acylglycerol-3P-7-hexade + 0.0001 1-acylglycerol-3P-7-octade + 0.0001 1-acylglycerol-3P-7-tetrade + 0.0001 1-acylglycerol-3P-8,11,14,17-eico + 0.0001 1-acylglycerol-3P-8,11-eico + 0.0001 1-acylglycerol-3P-9,12,15,18,21-tetra + 0.0001 1-acylglycerol-3P-9,12,15,18-tetraco + 0.0001 1-acylglycerol-3P-9-eicose + 0.0001 1-acylglycerol-3P-9-heptade + 0.0001 1-acylglycerol-3P-9-octade + 0.0001 1-acylglycerol-3P-9-tetrade + 0.0521 1-acylglycerol-3P-arach + 0.0217 1-acylglycerol-3P-cis-vac + 0.0023 1-acylglycerol-3P-dihomo-gamma + 0.0001 1-acylglycerol-3P-docosa + 0.0001 1-acylglycerol-3P-eico + 0.003 1-acylglycerol-3P-gamma-lin + 0.0001 1-acylglycerol-3P-heneico + 0.0001 1-acylglycerol-3P-heptade + 0.0001 1-acylglycerol-3P-hexacosa + 0.0001 1-acylglycerol-3P-hexecose + 0.0001 1-acylglycerol-3P-laur + 0.281 1-acylglycerol-3P-lin + 0.0119 1-acylglycerol-3P-linolen + 0.0024 1-acylglycerol-3P-myrist + 0.0001 1-acylglycerol-3P-nanode + 0.4226 1-acylglycerol-3P-ol + 0.12 1-acylglycerol-3P-palm + 0.0001 1-acylglycerol-3P-palmn + 0.0001 1-acylglycerol-3P-pentade + 0.0384 1-acylglycerol-3P-stea + 0.0001 1-acylglycerol-3P-tetraco + 0.0001 1-acylglycerol-3P-trico + 0.0001 1-acylglycerol-3P-tridec => 1-acylglycerol-3P-bile-PC pool  (cytosol)
   Evidence: PMID 3111757

20. acyl-CoA pool formation and breakdown
   acyl-CoA pool => 0.0004 (10Z)-heptadecenoyl-CoA + 0.0004 (11Z)-docosenoyl-CoA + 0.0004 (11Z)-eicosenoyl-CoA + 0.0004 (11Z,14Z)-eicosadienoyl-CoA + 0.0004 (11Z,14Z,17Z)-eicosatrienoyl-CoA + 0.0004 (13Z)-docosenoyl-CoA + 0.0004 (13Z)-eicosenoyl-CoA + 0.0004 (13Z)-octadecenoyl-CoA + 0.0004 (13Z,16Z)-docosadienoyl-CoA + 0.0004 (15Z)-tetracosenoyl-CoA + 0.0038 (4Z,7Z,10Z,13Z,16Z)-docosapentaenoyl-CoA + 0.0278 (4Z,7Z,10Z,13Z,16Z,19Z)-docosahexaenoyl-CoA + 0.0004 (5Z,8Z,11Z)-eicosatrienoyl-CoA + 0.0116 (5Z,8Z,11Z,14Z,17Z)-eicosapentaenoyl-CoA + 0.0004 (6Z,9Z)-octadecadienoyl-CoA + 0.0025 (6Z,9Z,12Z,15Z)-octadecatetraenoyl-CoA + 0.0004 (6Z,9Z,12Z,15Z,18Z)-tetracosapentaenoyl-CoA + 0.0004 (6Z,9Z,12Z,15Z,18Z,21Z)-tetracosahexaenoyl-CoA + 0.0004 (7Z)-octadecenoyl-CoA + 0.0004 (7Z)-tetradecenoyl-CoA + 0.0014 (7Z,10Z,13Z,16Z)-docosatetraenoyl-CoA + 0.0059 (7Z,10Z,13Z,16Z,19Z)-docosapentaenoyl-CoA + 0.0004 (8Z,11Z)-eicosadienoyl-CoA + 0.0115 (8Z,11Z,14Z,17Z)-eicosatetraenoyl-CoA + 0.0004 (9E)-octadecenoyl-CoA + 0.0004 (9E)-tetradecenoyl-CoA + 0.0004 (9Z,12Z,15Z,18Z)-tetracosatetraenoyl-CoA + 0.0004 (9Z,12Z,15Z,18Z,21Z)-tetracosapentaenoyl-CoA + 0.0004 10,13,16,19-docosatetraenoyl-CoA + 0.0004 10,13,16-docosatrienoyl-CoA + 0.0004 12,15,18,21-tetracosatetraenoyl-CoA + 0.0004 13,16,19-docosatrienoyl-CoA + 0.0004 5-tetradecenoyl-CoA + 0.0004 7-hexadecenoyl-CoA + 0.0004 9-eicosenoyl-CoA + 0.0004 9-heptadecenoyl-CoA + 0.1083 arachidonyl-CoA + 0.025 cis-vaccenoyl-CoA + 0.0215 dihomo-gamma-linolenoyl-CoA + 0.0004 docosanoyl-CoA + 0.0004 eicosanoyl-CoA + 0.0029 gamma-linolenoyl-CoA + 0.0004 heneicosanoyl-CoA + 0.0004 heptadecanoyl-CoA + 0.0004 hexacosanoyl-CoA + 0.0004 hexacosenoyl-CoA + 0.0004 lauroyl-CoA + 0.0084 linolenoyl-CoA + 0.1915 linoleoyl-CoA + 0.0133 myristoyl-CoA + 0.0004 nonadecanoyl-CoA + 0.1545 oleoyl-CoA + 0.0219 palmitoleoyl-CoA + 0.222 palmitoyl-CoA + 0.0004 pentadecanoyl-CoA + 0.1498 stearoyl-CoA + 0.0004 tetracosanoyl-CoA + 0.0004 tricosanoyl-CoA + 0.0004 tridecanoyl-CoA  (cytosol) Closed in the default model.

21. MAR00553
   0.0001 (10Z)-heptadecenoyl-CoA + 0.0001 (11Z)-docosenoyl-CoA + 0.0001 (11Z)-eicosenoyl-CoA + 0.0001 (11Z,14Z)-eicosadienoyl-CoA + 0.0001 (11Z,14Z,17Z)-eicosatrienoyl-CoA + 0.0001 (13Z)-docosenoyl-CoA + 0.0001 (13Z)-eicosenoyl-CoA + 0.0001 (13Z)-octadecenoyl-CoA + 0.0001 (13Z,16Z)-docosadienoyl-CoA + 0.0001 (15Z)-tetracosenoyl-CoA + 0.0016 (4Z,7Z,10Z,13Z,16Z)-docosapentaenoyl-CoA + 0.0081 (4Z,7Z,10Z,13Z,16Z,19Z)-docosahexaenoyl-CoA + 0.0001 (5Z,8Z,11Z)-eicosatrienoyl-CoA + 0.0003 (5Z,8Z,11Z,14Z,17Z)-eicosapentaenoyl-CoA + 0.0001 (6Z,9Z)-octadecadienoyl-CoA + 0.0025 (6Z,9Z,12Z,15Z)-octadecatetraenoyl-CoA + 0.0001 (6Z,9Z,12Z,15Z,18Z)-tetracosapentaenoyl-CoA + 0.0001 (6Z,9Z,12Z,15Z,18Z,21Z)-tetracosahexaenoyl-CoA + 0.0001 (7Z)-octadecenoyl-CoA + 0.0001 (7Z)-tetradecenoyl-CoA + 0.0032 (7Z,10Z,13Z,16Z)-docosatetraenoyl-CoA + 0.0018 (7Z,10Z,13Z,16Z,19Z)-docosapentaenoyl-CoA + 0.0001 (8Z,11Z)-eicosadienoyl-CoA + 0.0001 (8Z,11Z,14Z,17Z)-eicosatetraenoyl-CoA + 0.0001 (9E)-octadecenoyl-CoA + 0.0001 (9E)-tetradecenoyl-CoA + 0.0001 (9Z,12Z,15Z,18Z)-tetracosatetraenoyl-CoA + 0.0001 (9Z,12Z,15Z,18Z,21Z)-tetracosapentaenoyl-CoA + 0.0001 10,13,16,19-docosatetraenoyl-CoA + 0.0001 10,13,16-docosatrienoyl-CoA + 0.0001 12,15,18,21-tetracosatetraenoyl-CoA + 0.0001 13,16,19-docosatrienoyl-CoA + 0.0001 5-tetradecenoyl-CoA + 0.0229 7-hexadecenoyl-CoA + 0.0001 9-eicosenoyl-CoA + 0.0001 9-heptadecenoyl-CoA + 0.0521 arachidonyl-CoA + 0.0217 cis-vaccenoyl-CoA + 0.0023 dihomo-gamma-linolenoyl-CoA + 0.0001 docosanoyl-CoA + 0.0001 eicosanoyl-CoA + 0.003 gamma-linolenoyl-CoA + 0.0001 heneicosanoyl-CoA + 0.0001 heptadecanoyl-CoA + 0.0001 hexacosanoyl-CoA + 0.0001 hexacosenoyl-CoA + 0.0001 lauroyl-CoA + 0.0119 linolenoyl-CoA + 0.281 linoleoyl-CoA + 0.0024 myristoyl-CoA + 0.0001 nonadecanoyl-CoA + 0.4226 oleoyl-CoA + 0.0001 palmitoleoyl-CoA + 0.12 palmitoyl-CoA + 0.0001 pentadecanoyl-CoA + 0.0384 stearoyl-CoA + 0.0001 tetracosanoyl-CoA + 0.0001 tricosanoyl-CoA + 0.0001 tridecanoyl-CoA => acyl-CoA-bile-PC pool  (cytosol)
   Evidence: PMID 3111757

22. cholesterol-ester pool formation and breakdown
   cholesterol-ester pool <=> 0.0004 cholesterol-ester-10,13,16,19-docosa + 0.0004 cholesterol-ester-10,13,16-docosa + 0.0004 cholesterol-ester-10-hepta + 0.0004 cholesterol-ester-11,14,17-eico + 0.0004 cholesterol-ester-11,14-eicosa + 0.0004 cholesterol-ester-11-docose + 0.0004 cholesterol-ester-11-eico + 0.0004 cholesterol-ester-12,15,18,21-tetracosa + 0.0004 cholesterol-ester-13,16,19-doco + 0.0004 cholesterol-ester-13,16-docosa + 0.0004 cholesterol-ester-13-docose + 0.0004 cholesterol-ester-13-eicose + 0.0004 cholesterol-ester-13-octade + 0.0004 cholesterol-ester-15-tetra + 0.0278 cholesterol-ester-4,7,10,13,16,19-doco + 0.0038 cholesterol-ester-4,7,10,13,16-docosa + 0.0116 cholesterol-ester-5,8,11,14,17-eico + 0.0004 cholesterol-ester-5,8,11-eico + 0.0004 cholesterol-ester-5-tetra + 0.0004 cholesterol-ester-6,9,12,15,18,21-tetra + 0.0004 cholesterol-ester-6,9,12,15,18-tetraco + 0.0025 cholesterol-ester-6,9,12,15-octa + 0.0004 cholesterol-ester-6,9-octa + 0.0059 cholesterol-ester-7,10,13,16,19-docosa + 0.0014 cholesterol-ester-7,10,13,16-docosa + 0.0004 cholesterol-ester-7-hexa + 0.0004 cholesterol-ester-7-octade + 0.0004 cholesterol-ester-7-tetrade + 0.0115 cholesterol-ester-8,11,14,17-eico + 0.0004 cholesterol-ester-8,11-eico + 0.0004 cholesterol-ester-9,12,15,18,21-tetra + 0.0004 cholesterol-ester-9,12,15,18-tetraco + 0.0004 cholesterol-ester-9-eicose + 0.0004 cholesterol-ester-9-heptade + 0.0004 cholesterol-ester-9-octa + 0.0004 cholesterol-ester-9-tetrade + 0.1083 cholesterol-ester-arach + 0.025 cholesterol-ester-cis-vac + 0.0215 cholesterol-ester-dihomo-gamma + 0.0004 cholesterol-ester-docosa + 0.0004 cholesterol-ester-eico + 0.0029 cholesterol-ester-gamma-lin + 0.0004 cholesterol-ester-heneico + 0.0004 cholesterol-ester-hepta + 0.0004 cholesterol-ester-hexacosa + 0.0004 cholesterol-ester-hexecose + 0.0004 cholesterol-ester-laur + 0.1915 cholesterol-ester-lin + 0.0084 cholesterol-ester-linolen + 0.0133 cholesterol-ester-myrist + 0.0004 cholesterol-ester-nanode + 0.1545 cholesterol-ester-ol + 0.222 cholesterol-ester-palm + 0.0219 cholesterol-ester-palmn + 0.0004 cholesterol-ester-penta + 0.1498 cholesterol-ester-stea + 0.0004 cholesterol-ester-tetraco + 0.0004 cholesterol-ester-trico + 0.0004 cholesterol-ester-tridec  (endoplasmic reticulum)

23. MAR00031
   0.19 1,2-diacylglycerol-LD-TAG pool + 0.0014 1-acyl-PE pool + 0.0024 1-radyl-2-acyl-sn-glycero-3-phosphocholine + 0.0006 2-lysolecithin pool + 0.005 cholesterol + 0.34 cholesterol-ester pool + 0.0008 O-1-alk-1-enyl-2-acyl-sn-glycero-3-phosphoethanolamine + 0.0092 PC-LD pool + 0.0034 PE-LD pool + 0.0016 PI pool + 0.0002 PS-LD pool + 0.0004 SM pool + 0.44 TAG-LD pool + 0.005 fatty acid pool => lipid droplet  (cytosol)
   Genes: PLIN3 or FITM1 or PLIN2 or PLIN1 or PLIN4 or BSCL2 or CIDEA or FITM2

24. MAR00032
   lipid droplet => 0.19 1,2-diacylglycerol-LD-TAG pool + 0.0014 1-acyl-PE pool + 0.0024 1-radyl-2-acyl-sn-glycero-3-phosphocholine + 0.0006 2-lysolecithin pool + 0.005 cholesterol + 0.34 cholesterol-ester pool + 0.0008 O-1-alk-1-enyl-2-acyl-sn-glycero-3-phosphoethanolamine + 0.0092 PC-LD pool + 0.0034 PE-LD pool + 0.0016 PI pool + 0.0002 PS-LD pool + 0.0004 SM pool + 0.44 TAG-LD pool + 0.005 fatty acid pool  (cytosol)
   Genes: PRKACA or PRKACB or PRKACG or FABP4 or PPP1CA or PPP1CC or PPP1CB

25. Fatty acid pool formation and breakdown
   fatty acid pool <=> 0.0004 (10Z)-heptadecenoic acid + 0.0004 (11Z,14Z)-eicosadienoic acid + 0.0004 (11Z,14Z,17Z)-eicosatrienoic acid + 0.0004 (13Z)-eicosenoic acid + 0.0004 (13Z)-octadecenoic acid + 0.0004 (13Z,16Z)-docosadienoic acid + 0.0038 (4Z,7Z,10Z,13Z,16Z)-DPA + 0.0004 (6Z,9Z)-octadecadienoic acid + 0.0004 (6Z,9Z,12Z,15Z,18Z)-TPA + 0.0004 (6Z,9Z,12Z,15Z,18Z,21Z)-THA + 0.0004 (7Z)-octadecenoic acid + 0.0004 (7Z)-tetradecenoic acid + 0.0004 (9E)-tetradecenoic acid + 0.0004 (9Z,12Z,15Z,18Z)-TTA + 0.0004 (9Z,12Z,15Z,18Z,21Z)-TPA + 0.0004 10,13,16,19-docosatetraenoic acid + 0.0004 10,13,16-docosatriynoic acid + 0.0004 12,15,18,21-tetracosatetraenoic acid + 0.0004 13,16,19-docosatrienoic acid + 0.0004 7-palmitoleic acid + 0.0004 8,11-eicosadienoic acid + 0.0004 9-eicosenoic acid + 0.0004 9-heptadecylenic acid + 0.0014 adrenic acid + 0.1083 arachidonate + 0.0004 behenic acid + 0.0004 cerotic acid + 0.0004 cis-cetoleic acid + 0.0004 cis-erucic acid + 0.0004 cis-gondoic acid + 0.025 cis-vaccenic acid + 0.0278 DHA + 0.0215 dihomo-gamma-linolenate + 0.0059 DPA + 0.0004 eicosanoate + 0.0004 elaidate + 0.0116 EPA + 0.0029 gamma-linolenate + 0.0004 henicosanoic acid + 0.0004 lauric acid + 0.0004 lignocerate + 0.1915 linoleate + 0.0084 linolenate + 0.0004 margaric acid + 0.0004 mead acid + 0.0133 myristic acid + 0.0004 nervonic acid + 0.0004 nonadecylic acid + 0.1545 oleate + 0.0115 omega-3-arachidonic acid + 0.222 palmitate + 0.0219 palmitolate + 0.0004 pentadecylic acid + 0.0004 physeteric acid + 0.1498 stearate + 0.0025 stearidonic acid + 0.0004 tricosanoic acid + 0.0004 tridecylic acid + 0.0004 ximenic acid  (cytosol)

Genes: MGLL, ABHD12, ABHD6, LPL, PLIN3, FITM1, PLIN2, PLIN1, PLIN4, BSCL2, CIDEA, FITM2, PRKACA, PRKACB, PRKACG, FABP4, PPP1CA, PPP1CC, PPP1CB